Exchange and demand reactions in an organism that the file does not name
Subsystem of OptFlux repository model iLB1027_lipid, a genome-scale metabolic model of an organism that the file does not name. It holds 35 reactions.

Boundary reactions, extracellular space, both ways: Biotin; H+; Magnesium cation; Thiamine; Sodium cation; Fe2+; Chloride; H2O; Oxygen.

Boundary reactions, cytoplasm, leaves the system: 5-Methyltetrahydropteroyltri-L-glutamate; Formate; D-myo-inositol 1,2,3,4,5,6-pentakiphosphate; Thiamin triphosphate.

Boundary reactions, extracellular space, leaves the system: Thiocyanate; Cyanate; Ethanol; D-Lactate; Hydrogen; Sulfite; Folate; D-Glucose; Glycolate; Cyanide ion; Urea; Carbon monoxide; Selenite.

Boundary reactions, extracellular space, enters the system: CO2; Nitrate; Phosphate; Sulfate; Photon.

Boundary reactions, extracellular space, closed by default: NH4+; Nitrite; Bicarbonate.

Boundary reactions, cytoplasm, both ways: Protein-linked asparagine residue (N-glycosylation site).